Gut microbiome atlas model msp_0898: Pyruvate metabolism
Organism: butyrate-producing bacterium SS3/4 - [Clostridium] sp. CAG:81 (metagenomic species pangenome msp_0898)
12 reactions.
The model file names no subsystems; reactions are grouped by the subsystem or pathway that their identifiers have in BiGG, VMH, KEGG or MetaCyc, so a group may be only a fragment of its pathway.

1. ATP:pyruvate,orthophosphate phosphotransferase (rxn00151), EC 2.7.9.1
   PPi + AMP + Phosphoenolpyruvate => ATP + Phosphate + Pyruvate + H+  (cytosol)

2. Pyruvate:oxygen 2-oxidoreductase (phosphorylating) (rxn00152), EC 1.2.3.3
   O2 + Phosphate + Pyruvate + 2 H+ => CO2 + H2O2 + Acetylphosphate  (cytosol)

3. Acetyl phosphate phosphohydrolase (rxn00227), EC 3.6.1.7
   H2O + Acetylphosphate => Phosphate + Acetate + 2 H+  (cytosol)

4. Acetyl-CoA:formate C-acetyltransferase (rxn00157), EC 2.3.1.54
   CoA + Pyruvate => Acetyl-CoA + Formate  (cytosol)

5. (S)-Malate:NADP+ oxidoreductase(oxaloacetate-decarboxylating) (rxn00159), EC 1.1.1.38, 1.1.1.39, 1.1.1.40, 4.1.1.3
   NAD + L-Malate <=> NADH + CO2 + Pyruvate  (cytosol)

6. (S)-Malate:NADP+ oxidoreductase(oxaloacetate-decarboxylating) (rxn00161), EC 1.1.1.38, 1.1.1.39, 1.1.1.40, 4.1.1.3
   NADP + L-Malate <=> NADPH + CO2 + Pyruvate  (cytosol)

7. Orthophosphate:oxaloacetate carboxyl-lyase (phosphorylating) (rxn00251), EC 4.1.1.31
   H2O + CO2 + Phosphoenolpyruvate => Phosphate + Oxaloacetate + 2 H+  (cytosol)

8. Oxaloacetate carboxy-lyase (rxn00162), EC 4.1.1.3
   Oxaloacetate + H+ => CO2 + Pyruvate  (cytosol)

9. S-(2-Hydroxyacyl)glutathione hydrolase (rxn01274), EC 3.1.2.6
   H2O + (R)-S-Lactoylglutathione => GSH + H+ + D-Lactate  (cytosol)

10. NTP:pyruvate O2-phosphotransferase (rxn01667), EC 2.7.1.40
   Phosphoenolpyruvate + NDP => Pyruvate + NTP  (cytosol)

11. (R)-S-Lactoylglutathione methylglyoxal-lyase (isomerizing) (rxn01834), EC 4.4.1.5
   (R)-S-Lactoylglutathione => GSH + 2-Oxopropanal  (cytosol)

12. (R)-Lactaldehyde:NAD+ oxidoreductase (rxn01831), EC 1.1.1.78, 1.1.1.79, 1.1.1.21
   NADH + H+ + 2-Oxopropanal => NAD + D-Lactaldehyde  (cytosol)